EC_HMR_wBiomass (SysBioChalmers/EnzymeConstrained_humanModels): Transport (part 78 of 102)
Organism: Homo sapiens
22879 reactions.
The model file names no subsystems; reactions are grouped by the subsystem or pathway that their identifiers have in BiGG, VMH, KEGG or MetaCyc, so a group may be only a fragment of its pathway.

17671. (No11) (HMR_0266No11)
   4.62963e-05 prot_P51161 [peroxisome] + pmet_HMR_0266 [extracellular] → elaidate [cytosol]

17672. (No12) (HMR_0266No12)
   4.62963e-05 prot_P15090 [peroxisome] + pmet_HMR_0266 [extracellular] → elaidate [cytosol]

17673. (No13) (HMR_0266No13)
   4.62963e-05 prot_A6NFH5 [peroxisome] + pmet_HMR_0266 [extracellular] → elaidate [cytosol]

17674. (No14) (HMR_0266No14)
   4.62963e-05 prot_Q0Z7S8 [peroxisome] + pmet_HMR_0266 [extracellular] → elaidate [cytosol]

17675. (No1) (HMR_0270No1)
   4.62963e-05 prot_Q9Y2P4 [peroxisome] + pmet_HMR_0270 [extracellular] → (7Z)-octadecenoic acid [cytosol]

17676. (No2) (HMR_0270No2)
   4.62963e-05 prot_P05413 [peroxisome] + pmet_HMR_0270 [extracellular] → (7Z)-octadecenoic acid [cytosol]

17677. (No3) (HMR_0270No3)
   4.62963e-05 prot_Q6PCB7 [peroxisome] + pmet_HMR_0270 [extracellular] → (7Z)-octadecenoic acid [cytosol]

17678. (No4) (HMR_0270No4)
   4.62963e-05 prot_P16671 [peroxisome] + pmet_HMR_0270 [extracellular] → (7Z)-octadecenoic acid [cytosol]

17679. (No5) (HMR_0270No5)
   4.62963e-05 prot_Q5K4L6 [peroxisome] + pmet_HMR_0270 [extracellular] → (7Z)-octadecenoic acid [cytosol]

17680. (No6) (HMR_0270No6)
   4.62963e-05 prot_P12104 [peroxisome] + pmet_HMR_0270 [extracellular] → (7Z)-octadecenoic acid [cytosol]

17681. (No7) (HMR_0270No7)
   4.62963e-05 prot_P07148 [peroxisome] + pmet_HMR_0270 [extracellular] → (7Z)-octadecenoic acid [cytosol]

17682. (No8) (HMR_0270No8)
   4.62963e-05 prot_O15540 [peroxisome] + pmet_HMR_0270 [extracellular] → (7Z)-octadecenoic acid [cytosol]

17683. (No9) (HMR_0270No9)
   4.62963e-05 prot_Q01469 [peroxisome] + pmet_HMR_0270 [extracellular] → (7Z)-octadecenoic acid [cytosol]

17684. (No10) (HMR_0270No10)
   4.62963e-05 prot_Q6P1M0 [peroxisome] + pmet_HMR_0270 [extracellular] → (7Z)-octadecenoic acid [cytosol]

17685. (No11) (HMR_0270No11)
   4.62963e-05 prot_P51161 [peroxisome] + pmet_HMR_0270 [extracellular] → (7Z)-octadecenoic acid [cytosol]

17686. (No12) (HMR_0270No12)
   4.62963e-05 prot_P15090 [peroxisome] + pmet_HMR_0270 [extracellular] → (7Z)-octadecenoic acid [cytosol]

17687. (No13) (HMR_0270No13)
   4.62963e-05 prot_A6NFH5 [peroxisome] + pmet_HMR_0270 [extracellular] → (7Z)-octadecenoic acid [cytosol]

17688. (No14) (HMR_0270No14)
   4.62963e-05 prot_Q0Z7S8 [peroxisome] + pmet_HMR_0270 [extracellular] → (7Z)-octadecenoic acid [cytosol]

17689. (No1) (HMR_0274No1)
   4.62963e-05 prot_Q9Y2P4 [peroxisome] + pmet_HMR_0274 [extracellular] → (6Z,9Z)-octadecadienoic acid [cytosol]

17690. (No2) (HMR_0274No2)
   4.62963e-05 prot_P05413 [peroxisome] + pmet_HMR_0274 [extracellular] → (6Z,9Z)-octadecadienoic acid [cytosol]

17691. (No3) (HMR_0274No3)
   4.62963e-05 prot_Q6PCB7 [peroxisome] + pmet_HMR_0274 [extracellular] → (6Z,9Z)-octadecadienoic acid [cytosol]

17692. (No4) (HMR_0274No4)
   4.62963e-05 prot_P16671 [peroxisome] + pmet_HMR_0274 [extracellular] → (6Z,9Z)-octadecadienoic acid [cytosol]

17693. (No5) (HMR_0274No5)
   4.62963e-05 prot_Q5K4L6 [peroxisome] + pmet_HMR_0274 [extracellular] → (6Z,9Z)-octadecadienoic acid [cytosol]

17694. (No6) (HMR_0274No6)
   4.62963e-05 prot_P12104 [peroxisome] + pmet_HMR_0274 [extracellular] → (6Z,9Z)-octadecadienoic acid [cytosol]

17695. (No7) (HMR_0274No7)
   4.62963e-05 prot_P07148 [peroxisome] + pmet_HMR_0274 [extracellular] → (6Z,9Z)-octadecadienoic acid [cytosol]

17696. (No8) (HMR_0274No8)
   4.62963e-05 prot_O15540 [peroxisome] + pmet_HMR_0274 [extracellular] → (6Z,9Z)-octadecadienoic acid [cytosol]

17697. (No9) (HMR_0274No9)
   4.62963e-05 prot_Q01469 [peroxisome] + pmet_HMR_0274 [extracellular] → (6Z,9Z)-octadecadienoic acid [cytosol]

17698. (No10) (HMR_0274No10)
   4.62963e-05 prot_Q6P1M0 [peroxisome] + pmet_HMR_0274 [extracellular] → (6Z,9Z)-octadecadienoic acid [cytosol]

17699. (No11) (HMR_0274No11)
   4.62963e-05 prot_P51161 [peroxisome] + pmet_HMR_0274 [extracellular] → (6Z,9Z)-octadecadienoic acid [cytosol]

17700. (No12) (HMR_0274No12)
   4.62963e-05 prot_P15090 [peroxisome] + pmet_HMR_0274 [extracellular] → (6Z,9Z)-octadecadienoic acid [cytosol]

17701. (No13) (HMR_0274No13)
   4.62963e-05 prot_A6NFH5 [peroxisome] + pmet_HMR_0274 [extracellular] → (6Z,9Z)-octadecadienoic acid [cytosol]

17702. (No14) (HMR_0274No14)
   4.62963e-05 prot_Q0Z7S8 [peroxisome] + pmet_HMR_0274 [extracellular] → (6Z,9Z)-octadecadienoic acid [cytosol]

17703. (No1) (HMR_0278No1)
   4.62963e-05 prot_Q9Y2P4 [peroxisome] + pmet_HMR_0278 [extracellular] → nonadecylic acid [cytosol]

17704. (No2) (HMR_0278No2)
   4.62963e-05 prot_P05413 [peroxisome] + pmet_HMR_0278 [extracellular] → nonadecylic acid [cytosol]

17705. (No3) (HMR_0278No3)
   4.62963e-05 prot_Q6PCB7 [peroxisome] + pmet_HMR_0278 [extracellular] → nonadecylic acid [cytosol]

17706. (No4) (HMR_0278No4)
   4.62963e-05 prot_P16671 [peroxisome] + pmet_HMR_0278 [extracellular] → nonadecylic acid [cytosol]

17707. (No5) (HMR_0278No5)
   4.62963e-05 prot_Q5K4L6 [peroxisome] + pmet_HMR_0278 [extracellular] → nonadecylic acid [cytosol]

17708. (No6) (HMR_0278No6)
   4.62963e-05 prot_P12104 [peroxisome] + pmet_HMR_0278 [extracellular] → nonadecylic acid [cytosol]

17709. (No7) (HMR_0278No7)
   4.62963e-05 prot_P07148 [peroxisome] + pmet_HMR_0278 [extracellular] → nonadecylic acid [cytosol]

17710. (No8) (HMR_0278No8)
   4.62963e-05 prot_O15540 [peroxisome] + pmet_HMR_0278 [extracellular] → nonadecylic acid [cytosol]

17711. (No9) (HMR_0278No9)
   4.62963e-05 prot_Q01469 [peroxisome] + pmet_HMR_0278 [extracellular] → nonadecylic acid [cytosol]

17712. (No10) (HMR_0278No10)
   4.62963e-05 prot_Q6P1M0 [peroxisome] + pmet_HMR_0278 [extracellular] → nonadecylic acid [cytosol]

17713. (No11) (HMR_0278No11)
   4.62963e-05 prot_P51161 [peroxisome] + pmet_HMR_0278 [extracellular] → nonadecylic acid [cytosol]

17714. (No12) (HMR_0278No12)
   4.62963e-05 prot_P15090 [peroxisome] + pmet_HMR_0278 [extracellular] → nonadecylic acid [cytosol]

17715. (No13) (HMR_0278No13)
   4.62963e-05 prot_A6NFH5 [peroxisome] + pmet_HMR_0278 [extracellular] → nonadecylic acid [cytosol]

17716. (No14) (HMR_0278No14)
   4.62963e-05 prot_Q0Z7S8 [peroxisome] + pmet_HMR_0278 [extracellular] → nonadecylic acid [cytosol]

17717. (No1) (HMR_0282No1)
   4.62963e-05 prot_Q9Y2P4 [peroxisome] + pmet_HMR_0282 [extracellular] → eicosanoate [cytosol]

17718. (No2) (HMR_0282No2)
   4.62963e-05 prot_P05413 [peroxisome] + pmet_HMR_0282 [extracellular] → eicosanoate [cytosol]

17719. (No3) (HMR_0282No3)
   4.62963e-05 prot_Q6PCB7 [peroxisome] + pmet_HMR_0282 [extracellular] → eicosanoate [cytosol]

17720. (No4) (HMR_0282No4)
   4.62963e-05 prot_P16671 [peroxisome] + pmet_HMR_0282 [extracellular] → eicosanoate [cytosol]

17721. (No5) (HMR_0282No5)
   4.62963e-05 prot_Q5K4L6 [peroxisome] + pmet_HMR_0282 [extracellular] → eicosanoate [cytosol]

17722. (No6) (HMR_0282No6)
   4.62963e-05 prot_P12104 [peroxisome] + pmet_HMR_0282 [extracellular] → eicosanoate [cytosol]

17723. (No7) (HMR_0282No7)
   4.62963e-05 prot_P07148 [peroxisome] + pmet_HMR_0282 [extracellular] → eicosanoate [cytosol]

17724. (No8) (HMR_0282No8)
   4.62963e-05 prot_O15540 [peroxisome] + pmet_HMR_0282 [extracellular] → eicosanoate [cytosol]

17725. (No9) (HMR_0282No9)
   4.62963e-05 prot_Q01469 [peroxisome] + pmet_HMR_0282 [extracellular] → eicosanoate [cytosol]

17726. (No10) (HMR_0282No10)
   4.62963e-05 prot_Q6P1M0 [peroxisome] + pmet_HMR_0282 [extracellular] → eicosanoate [cytosol]

17727. (No11) (HMR_0282No11)
   4.62963e-05 prot_P51161 [peroxisome] + pmet_HMR_0282 [extracellular] → eicosanoate [cytosol]

17728. (No12) (HMR_0282No12)
   4.62963e-05 prot_P15090 [peroxisome] + pmet_HMR_0282 [extracellular] → eicosanoate [cytosol]

17729. (No13) (HMR_0282No13)
   4.62963e-05 prot_A6NFH5 [peroxisome] + pmet_HMR_0282 [extracellular] → eicosanoate [cytosol]

17730. (No14) (HMR_0282No14)
   4.62963e-05 prot_Q0Z7S8 [peroxisome] + pmet_HMR_0282 [extracellular] → eicosanoate [cytosol]

17731. (No1) (HMR_0288No1)
   4.62963e-05 prot_Q9Y2P4 [peroxisome] + pmet_HMR_0288 [extracellular] → (13Z)-eicosenoic acid [cytosol]

17732. (No2) (HMR_0288No2)
   4.62963e-05 prot_P05413 [peroxisome] + pmet_HMR_0288 [extracellular] → (13Z)-eicosenoic acid [cytosol]

17733. (No3) (HMR_0288No3)
   4.62963e-05 prot_Q6PCB7 [peroxisome] + pmet_HMR_0288 [extracellular] → (13Z)-eicosenoic acid [cytosol]

17734. (No4) (HMR_0288No4)
   4.62963e-05 prot_P16671 [peroxisome] + pmet_HMR_0288 [extracellular] → (13Z)-eicosenoic acid [cytosol]

17735. (No5) (HMR_0288No5)
   4.62963e-05 prot_Q5K4L6 [peroxisome] + pmet_HMR_0288 [extracellular] → (13Z)-eicosenoic acid [cytosol]

17736. (No6) (HMR_0288No6)
   4.62963e-05 prot_P12104 [peroxisome] + pmet_HMR_0288 [extracellular] → (13Z)-eicosenoic acid [cytosol]

17737. (No7) (HMR_0288No7)
   4.62963e-05 prot_P07148 [peroxisome] + pmet_HMR_0288 [extracellular] → (13Z)-eicosenoic acid [cytosol]

17738. (No8) (HMR_0288No8)
   4.62963e-05 prot_O15540 [peroxisome] + pmet_HMR_0288 [extracellular] → (13Z)-eicosenoic acid [cytosol]

17739. (No9) (HMR_0288No9)
   4.62963e-05 prot_Q01469 [peroxisome] + pmet_HMR_0288 [extracellular] → (13Z)-eicosenoic acid [cytosol]

17740. (No10) (HMR_0288No10)
   4.62963e-05 prot_Q6P1M0 [peroxisome] + pmet_HMR_0288 [extracellular] → (13Z)-eicosenoic acid [cytosol]

17741. (No11) (HMR_0288No11)
   4.62963e-05 prot_P51161 [peroxisome] + pmet_HMR_0288 [extracellular] → (13Z)-eicosenoic acid [cytosol]

17742. (No12) (HMR_0288No12)
   4.62963e-05 prot_P15090 [peroxisome] + pmet_HMR_0288 [extracellular] → (13Z)-eicosenoic acid [cytosol]

17743. (No13) (HMR_0288No13)
   4.62963e-05 prot_A6NFH5 [peroxisome] + pmet_HMR_0288 [extracellular] → (13Z)-eicosenoic acid [cytosol]

17744. (No14) (HMR_0288No14)
   4.62963e-05 prot_Q0Z7S8 [peroxisome] + pmet_HMR_0288 [extracellular] → (13Z)-eicosenoic acid [cytosol]

17745. (No1) (HMR_0292No1)
   4.62963e-05 prot_Q9Y2P4 [peroxisome] + pmet_HMR_0292 [extracellular] → cis-gondoic acid [cytosol]

17746. (No2) (HMR_0292No2)
   4.62963e-05 prot_P05413 [peroxisome] + pmet_HMR_0292 [extracellular] → cis-gondoic acid [cytosol]

17747. (No3) (HMR_0292No3)
   4.62963e-05 prot_Q6PCB7 [peroxisome] + pmet_HMR_0292 [extracellular] → cis-gondoic acid [cytosol]

17748. (No4) (HMR_0292No4)
   4.62963e-05 prot_P16671 [peroxisome] + pmet_HMR_0292 [extracellular] → cis-gondoic acid [cytosol]

17749. (No5) (HMR_0292No5)
   4.62963e-05 prot_Q5K4L6 [peroxisome] + pmet_HMR_0292 [extracellular] → cis-gondoic acid [cytosol]

17750. (No6) (HMR_0292No6)
   4.62963e-05 prot_P12104 [peroxisome] + pmet_HMR_0292 [extracellular] → cis-gondoic acid [cytosol]

17751. (No7) (HMR_0292No7)
   4.62963e-05 prot_P07148 [peroxisome] + pmet_HMR_0292 [extracellular] → cis-gondoic acid [cytosol]

17752. (No8) (HMR_0292No8)
   4.62963e-05 prot_O15540 [peroxisome] + pmet_HMR_0292 [extracellular] → cis-gondoic acid [cytosol]

17753. (No9) (HMR_0292No9)
   4.62963e-05 prot_Q01469 [peroxisome] + pmet_HMR_0292 [extracellular] → cis-gondoic acid [cytosol]

17754. (No10) (HMR_0292No10)
   4.62963e-05 prot_Q6P1M0 [peroxisome] + pmet_HMR_0292 [extracellular] → cis-gondoic acid [cytosol]

17755. (No11) (HMR_0292No11)
   4.62963e-05 prot_P51161 [peroxisome] + pmet_HMR_0292 [extracellular] → cis-gondoic acid [cytosol]

17756. (No12) (HMR_0292No12)
   4.62963e-05 prot_P15090 [peroxisome] + pmet_HMR_0292 [extracellular] → cis-gondoic acid [cytosol]

17757. (No13) (HMR_0292No13)
   4.62963e-05 prot_A6NFH5 [peroxisome] + pmet_HMR_0292 [extracellular] → cis-gondoic acid [cytosol]

17758. (No14) (HMR_0292No14)
   4.62963e-05 prot_Q0Z7S8 [peroxisome] + pmet_HMR_0292 [extracellular] → cis-gondoic acid [cytosol]

17759. (No1) (HMR_0296No1)
   4.62963e-05 prot_Q9Y2P4 [peroxisome] + pmet_HMR_0296 [extracellular] → 9-eicosenoic acid [cytosol]

17760. (No2) (HMR_0296No2)
   4.62963e-05 prot_P05413 [peroxisome] + pmet_HMR_0296 [extracellular] → 9-eicosenoic acid [cytosol]

17761. (No3) (HMR_0296No3)
   4.62963e-05 prot_Q6PCB7 [peroxisome] + pmet_HMR_0296 [extracellular] → 9-eicosenoic acid [cytosol]

17762. (No4) (HMR_0296No4)
   4.62963e-05 prot_P16671 [peroxisome] + pmet_HMR_0296 [extracellular] → 9-eicosenoic acid [cytosol]

17763. (No5) (HMR_0296No5)
   4.62963e-05 prot_Q5K4L6 [peroxisome] + pmet_HMR_0296 [extracellular] → 9-eicosenoic acid [cytosol]

17764. (No6) (HMR_0296No6)
   4.62963e-05 prot_P12104 [peroxisome] + pmet_HMR_0296 [extracellular] → 9-eicosenoic acid [cytosol]

17765. (No7) (HMR_0296No7)
   4.62963e-05 prot_P07148 [peroxisome] + pmet_HMR_0296 [extracellular] → 9-eicosenoic acid [cytosol]

17766. (No8) (HMR_0296No8)
   4.62963e-05 prot_O15540 [peroxisome] + pmet_HMR_0296 [extracellular] → 9-eicosenoic acid [cytosol]

17767. (No9) (HMR_0296No9)
   4.62963e-05 prot_Q01469 [peroxisome] + pmet_HMR_0296 [extracellular] → 9-eicosenoic acid [cytosol]

17768. (No10) (HMR_0296No10)
   4.62963e-05 prot_Q6P1M0 [peroxisome] + pmet_HMR_0296 [extracellular] → 9-eicosenoic acid [cytosol]

17769. (No11) (HMR_0296No11)
   4.62963e-05 prot_P51161 [peroxisome] + pmet_HMR_0296 [extracellular] → 9-eicosenoic acid [cytosol]

17770. (No12) (HMR_0296No12)
   4.62963e-05 prot_P15090 [peroxisome] + pmet_HMR_0296 [extracellular] → 9-eicosenoic acid [cytosol]

17771. (No13) (HMR_0296No13)
   4.62963e-05 prot_A6NFH5 [peroxisome] + pmet_HMR_0296 [extracellular] → 9-eicosenoic acid [cytosol]

17772. (No14) (HMR_0296No14)
   4.62963e-05 prot_Q0Z7S8 [peroxisome] + pmet_HMR_0296 [extracellular] → 9-eicosenoic acid [cytosol]

17773. (No1) (HMR_0300No1)
   4.62963e-05 prot_Q9Y2P4 [peroxisome] + pmet_HMR_0300 [extracellular] → 8,11-eicosadienoic acid [cytosol]

17774. (No2) (HMR_0300No2)
   4.62963e-05 prot_P05413 [peroxisome] + pmet_HMR_0300 [extracellular] → 8,11-eicosadienoic acid [cytosol]

17775. (No3) (HMR_0300No3)
   4.62963e-05 prot_Q6PCB7 [peroxisome] + pmet_HMR_0300 [extracellular] → 8,11-eicosadienoic acid [cytosol]

17776. (No4) (HMR_0300No4)
   4.62963e-05 prot_P16671 [peroxisome] + pmet_HMR_0300 [extracellular] → 8,11-eicosadienoic acid [cytosol]

17777. (No5) (HMR_0300No5)
   4.62963e-05 prot_Q5K4L6 [peroxisome] + pmet_HMR_0300 [extracellular] → 8,11-eicosadienoic acid [cytosol]

17778. (No6) (HMR_0300No6)
   4.62963e-05 prot_P12104 [peroxisome] + pmet_HMR_0300 [extracellular] → 8,11-eicosadienoic acid [cytosol]

17779. (No7) (HMR_0300No7)
   4.62963e-05 prot_P07148 [peroxisome] + pmet_HMR_0300 [extracellular] → 8,11-eicosadienoic acid [cytosol]

17780. (No8) (HMR_0300No8)
   4.62963e-05 prot_O15540 [peroxisome] + pmet_HMR_0300 [extracellular] → 8,11-eicosadienoic acid [cytosol]

17781. (No9) (HMR_0300No9)
   4.62963e-05 prot_Q01469 [peroxisome] + pmet_HMR_0300 [extracellular] → 8,11-eicosadienoic acid [cytosol]

17782. (No10) (HMR_0300No10)
   4.62963e-05 prot_Q6P1M0 [peroxisome] + pmet_HMR_0300 [extracellular] → 8,11-eicosadienoic acid [cytosol]

17783. (No11) (HMR_0300No11)
   4.62963e-05 prot_P51161 [peroxisome] + pmet_HMR_0300 [extracellular] → 8,11-eicosadienoic acid [cytosol]

17784. (No12) (HMR_0300No12)
   4.62963e-05 prot_P15090 [peroxisome] + pmet_HMR_0300 [extracellular] → 8,11-eicosadienoic acid [cytosol]

17785. (No13) (HMR_0300No13)
   4.62963e-05 prot_A6NFH5 [peroxisome] + pmet_HMR_0300 [extracellular] → 8,11-eicosadienoic acid [cytosol]

17786. (No14) (HMR_0300No14)
   4.62963e-05 prot_Q0Z7S8 [peroxisome] + pmet_HMR_0300 [extracellular] → 8,11-eicosadienoic acid [cytosol]

17787. (No1) (HMR_0304No1)
   4.62963e-05 prot_Q9Y2P4 [peroxisome] + pmet_HMR_0304 [extracellular] → mead acid [cytosol]

17788. (No2) (HMR_0304No2)
   4.62963e-05 prot_P05413 [peroxisome] + pmet_HMR_0304 [extracellular] → mead acid [cytosol]

17789. (No3) (HMR_0304No3)
   4.62963e-05 prot_Q6PCB7 [peroxisome] + pmet_HMR_0304 [extracellular] → mead acid [cytosol]

17790. (No4) (HMR_0304No4)
   4.62963e-05 prot_P16671 [peroxisome] + pmet_HMR_0304 [extracellular] → mead acid [cytosol]

17791. (No5) (HMR_0304No5)
   4.62963e-05 prot_Q5K4L6 [peroxisome] + pmet_HMR_0304 [extracellular] → mead acid [cytosol]

17792. (No6) (HMR_0304No6)
   4.62963e-05 prot_P12104 [peroxisome] + pmet_HMR_0304 [extracellular] → mead acid [cytosol]

17793. (No7) (HMR_0304No7)
   4.62963e-05 prot_P07148 [peroxisome] + pmet_HMR_0304 [extracellular] → mead acid [cytosol]

17794. (No8) (HMR_0304No8)
   4.62963e-05 prot_O15540 [peroxisome] + pmet_HMR_0304 [extracellular] → mead acid [cytosol]

17795. (No9) (HMR_0304No9)
   4.62963e-05 prot_Q01469 [peroxisome] + pmet_HMR_0304 [extracellular] → mead acid [cytosol]

17796. (No10) (HMR_0304No10)
   4.62963e-05 prot_Q6P1M0 [peroxisome] + pmet_HMR_0304 [extracellular] → mead acid [cytosol]

17797. (No11) (HMR_0304No11)
   4.62963e-05 prot_P51161 [peroxisome] + pmet_HMR_0304 [extracellular] → mead acid [cytosol]

17798. (No12) (HMR_0304No12)
   4.62963e-05 prot_P15090 [peroxisome] + pmet_HMR_0304 [extracellular] → mead acid [cytosol]

17799. (No13) (HMR_0304No13)
   4.62963e-05 prot_A6NFH5 [peroxisome] + pmet_HMR_0304 [extracellular] → mead acid [cytosol]

17800. (No14) (HMR_0304No14)
   4.62963e-05 prot_Q0Z7S8 [peroxisome] + pmet_HMR_0304 [extracellular] → mead acid [cytosol]

17801. (No1) (HMR_0308No1)
   4.62963e-05 prot_Q9Y2P4 [peroxisome] + pmet_HMR_0308 [extracellular] → henicosanoic acid [cytosol]

17802. (No2) (HMR_0308No2)
   4.62963e-05 prot_P05413 [peroxisome] + pmet_HMR_0308 [extracellular] → henicosanoic acid [cytosol]

17803. (No3) (HMR_0308No3)
   4.62963e-05 prot_Q6PCB7 [peroxisome] + pmet_HMR_0308 [extracellular] → henicosanoic acid [cytosol]

17804. (No4) (HMR_0308No4)
   4.62963e-05 prot_P16671 [peroxisome] + pmet_HMR_0308 [extracellular] → henicosanoic acid [cytosol]

17805. (No5) (HMR_0308No5)
   4.62963e-05 prot_Q5K4L6 [peroxisome] + pmet_HMR_0308 [extracellular] → henicosanoic acid [cytosol]

17806. (No6) (HMR_0308No6)
   4.62963e-05 prot_P12104 [peroxisome] + pmet_HMR_0308 [extracellular] → henicosanoic acid [cytosol]

17807. (No7) (HMR_0308No7)
   4.62963e-05 prot_P07148 [peroxisome] + pmet_HMR_0308 [extracellular] → henicosanoic acid [cytosol]

17808. (No8) (HMR_0308No8)
   4.62963e-05 prot_O15540 [peroxisome] + pmet_HMR_0308 [extracellular] → henicosanoic acid [cytosol]

17809. (No9) (HMR_0308No9)
   4.62963e-05 prot_Q01469 [peroxisome] + pmet_HMR_0308 [extracellular] → henicosanoic acid [cytosol]

17810. (No10) (HMR_0308No10)
   4.62963e-05 prot_Q6P1M0 [peroxisome] + pmet_HMR_0308 [extracellular] → henicosanoic acid [cytosol]

17811. (No11) (HMR_0308No11)
   4.62963e-05 prot_P51161 [peroxisome] + pmet_HMR_0308 [extracellular] → henicosanoic acid [cytosol]

17812. (No12) (HMR_0308No12)
   4.62963e-05 prot_P15090 [peroxisome] + pmet_HMR_0308 [extracellular] → henicosanoic acid [cytosol]

17813. (No13) (HMR_0308No13)
   4.62963e-05 prot_A6NFH5 [peroxisome] + pmet_HMR_0308 [extracellular] → henicosanoic acid [cytosol]

17814. (No14) (HMR_0308No14)
   4.62963e-05 prot_Q0Z7S8 [peroxisome] + pmet_HMR_0308 [extracellular] → henicosanoic acid [cytosol]

17815. (No1) (HMR_0312No1)
   4.62963e-05 prot_Q9Y2P4 [peroxisome] + pmet_HMR_0312 [extracellular] → behenic acid [cytosol]

17816. (No2) (HMR_0312No2)
   4.62963e-05 prot_P05413 [peroxisome] + pmet_HMR_0312 [extracellular] → behenic acid [cytosol]

17817. (No3) (HMR_0312No3)
   4.62963e-05 prot_Q6PCB7 [peroxisome] + pmet_HMR_0312 [extracellular] → behenic acid [cytosol]

17818. (No4) (HMR_0312No4)
   4.62963e-05 prot_P16671 [peroxisome] + pmet_HMR_0312 [extracellular] → behenic acid [cytosol]

17819. (No5) (HMR_0312No5)
   4.62963e-05 prot_Q5K4L6 [peroxisome] + pmet_HMR_0312 [extracellular] → behenic acid [cytosol]

17820. (No6) (HMR_0312No6)
   4.62963e-05 prot_P12104 [peroxisome] + pmet_HMR_0312 [extracellular] → behenic acid [cytosol]

17821. (No7) (HMR_0312No7)
   4.62963e-05 prot_P07148 [peroxisome] + pmet_HMR_0312 [extracellular] → behenic acid [cytosol]

17822. (No8) (HMR_0312No8)
   4.62963e-05 prot_O15540 [peroxisome] + pmet_HMR_0312 [extracellular] → behenic acid [cytosol]

17823. (No9) (HMR_0312No9)
   4.62963e-05 prot_Q01469 [peroxisome] + pmet_HMR_0312 [extracellular] → behenic acid [cytosol]

17824. (No10) (HMR_0312No10)
   4.62963e-05 prot_Q6P1M0 [peroxisome] + pmet_HMR_0312 [extracellular] → behenic acid [cytosol]

17825. (No11) (HMR_0312No11)
   4.62963e-05 prot_P51161 [peroxisome] + pmet_HMR_0312 [extracellular] → behenic acid [cytosol]

17826. (No12) (HMR_0312No12)
   4.62963e-05 prot_P15090 [peroxisome] + pmet_HMR_0312 [extracellular] → behenic acid [cytosol]

17827. (No13) (HMR_0312No13)
   4.62963e-05 prot_A6NFH5 [peroxisome] + pmet_HMR_0312 [extracellular] → behenic acid [cytosol]

17828. (No14) (HMR_0312No14)
   4.62963e-05 prot_Q0Z7S8 [peroxisome] + pmet_HMR_0312 [extracellular] → behenic acid [cytosol]

17829. (No1) (HMR_0318No1)
   4.62963e-05 prot_Q9Y2P4 [peroxisome] + pmet_HMR_0318 [extracellular] → cis-erucic acid [cytosol]

17830. (No2) (HMR_0318No2)
   4.62963e-05 prot_P05413 [peroxisome] + pmet_HMR_0318 [extracellular] → cis-erucic acid [cytosol]

17831. (No3) (HMR_0318No3)
   4.62963e-05 prot_Q6PCB7 [peroxisome] + pmet_HMR_0318 [extracellular] → cis-erucic acid [cytosol]

17832. (No4) (HMR_0318No4)
   4.62963e-05 prot_P16671 [peroxisome] + pmet_HMR_0318 [extracellular] → cis-erucic acid [cytosol]

17833. (No5) (HMR_0318No5)
   4.62963e-05 prot_Q5K4L6 [peroxisome] + pmet_HMR_0318 [extracellular] → cis-erucic acid [cytosol]

17834. (No6) (HMR_0318No6)
   4.62963e-05 prot_P12104 [peroxisome] + pmet_HMR_0318 [extracellular] → cis-erucic acid [cytosol]

17835. (No7) (HMR_0318No7)
   4.62963e-05 prot_P07148 [peroxisome] + pmet_HMR_0318 [extracellular] → cis-erucic acid [cytosol]

17836. (No8) (HMR_0318No8)
   4.62963e-05 prot_O15540 [peroxisome] + pmet_HMR_0318 [extracellular] → cis-erucic acid [cytosol]

17837. (No9) (HMR_0318No9)
   4.62963e-05 prot_Q01469 [peroxisome] + pmet_HMR_0318 [extracellular] → cis-erucic acid [cytosol]

17838. (No10) (HMR_0318No10)
   4.62963e-05 prot_Q6P1M0 [peroxisome] + pmet_HMR_0318 [extracellular] → cis-erucic acid [cytosol]

17839. (No11) (HMR_0318No11)
   4.62963e-05 prot_P51161 [peroxisome] + pmet_HMR_0318 [extracellular] → cis-erucic acid [cytosol]

17840. (No12) (HMR_0318No12)
   4.62963e-05 prot_P15090 [peroxisome] + pmet_HMR_0318 [extracellular] → cis-erucic acid [cytosol]

17841. (No13) (HMR_0318No13)
   4.62963e-05 prot_A6NFH5 [peroxisome] + pmet_HMR_0318 [extracellular] → cis-erucic acid [cytosol]

17842. (No14) (HMR_0318No14)
   4.62963e-05 prot_Q0Z7S8 [peroxisome] + pmet_HMR_0318 [extracellular] → cis-erucic acid [cytosol]

17843. (No1) (HMR_0322No1)
   4.62963e-05 prot_Q9Y2P4 [peroxisome] + pmet_HMR_0322 [extracellular] → cis-cetoleic acid [cytosol]

17844. (No2) (HMR_0322No2)
   4.62963e-05 prot_P05413 [peroxisome] + pmet_HMR_0322 [extracellular] → cis-cetoleic acid [cytosol]

17845. (No3) (HMR_0322No3)
   4.62963e-05 prot_Q6PCB7 [peroxisome] + pmet_HMR_0322 [extracellular] → cis-cetoleic acid [cytosol]

17846. (No4) (HMR_0322No4)
   4.62963e-05 prot_P16671 [peroxisome] + pmet_HMR_0322 [extracellular] → cis-cetoleic acid [cytosol]

17847. (No5) (HMR_0322No5)
   4.62963e-05 prot_Q5K4L6 [peroxisome] + pmet_HMR_0322 [extracellular] → cis-cetoleic acid [cytosol]

17848. (No6) (HMR_0322No6)
   4.62963e-05 prot_P12104 [peroxisome] + pmet_HMR_0322 [extracellular] → cis-cetoleic acid [cytosol]

17849. (No7) (HMR_0322No7)
   4.62963e-05 prot_P07148 [peroxisome] + pmet_HMR_0322 [extracellular] → cis-cetoleic acid [cytosol]

17850. (No8) (HMR_0322No8)
   4.62963e-05 prot_O15540 [peroxisome] + pmet_HMR_0322 [extracellular] → cis-cetoleic acid [cytosol]

17851. (No9) (HMR_0322No9)
   4.62963e-05 prot_Q01469 [peroxisome] + pmet_HMR_0322 [extracellular] → cis-cetoleic acid [cytosol]

17852. (No10) (HMR_0322No10)
   4.62963e-05 prot_Q6P1M0 [peroxisome] + pmet_HMR_0322 [extracellular] → cis-cetoleic acid [cytosol]

17853. (No11) (HMR_0322No11)
   4.62963e-05 prot_P51161 [peroxisome] + pmet_HMR_0322 [extracellular] → cis-cetoleic acid [cytosol]

17854. (No12) (HMR_0322No12)
   4.62963e-05 prot_P15090 [peroxisome] + pmet_HMR_0322 [extracellular] → cis-cetoleic acid [cytosol]

17855. (No13) (HMR_0322No13)
   4.62963e-05 prot_A6NFH5 [peroxisome] + pmet_HMR_0322 [extracellular] → cis-cetoleic acid [cytosol]

17856. (No14) (HMR_0322No14)
   4.62963e-05 prot_Q0Z7S8 [peroxisome] + pmet_HMR_0322 [extracellular] → cis-cetoleic acid [cytosol]

17857. (No1) (HMR_0326No1)
   4.62963e-05 prot_Q9Y2P4 [peroxisome] + pmet_HMR_0326 [extracellular] → tricosanoic acid [cytosol]

17858. (No2) (HMR_0326No2)
   4.62963e-05 prot_P05413 [peroxisome] + pmet_HMR_0326 [extracellular] → tricosanoic acid [cytosol]

17859. (No3) (HMR_0326No3)
   4.62963e-05 prot_Q6PCB7 [peroxisome] + pmet_HMR_0326 [extracellular] → tricosanoic acid [cytosol]

17860. (No4) (HMR_0326No4)
   4.62963e-05 prot_P16671 [peroxisome] + pmet_HMR_0326 [extracellular] → tricosanoic acid [cytosol]

17861. (No5) (HMR_0326No5)
   4.62963e-05 prot_Q5K4L6 [peroxisome] + pmet_HMR_0326 [extracellular] → tricosanoic acid [cytosol]

17862. (No6) (HMR_0326No6)
   4.62963e-05 prot_P12104 [peroxisome] + pmet_HMR_0326 [extracellular] → tricosanoic acid [cytosol]

17863. (No7) (HMR_0326No7)
   4.62963e-05 prot_P07148 [peroxisome] + pmet_HMR_0326 [extracellular] → tricosanoic acid [cytosol]

17864. (No8) (HMR_0326No8)
   4.62963e-05 prot_O15540 [peroxisome] + pmet_HMR_0326 [extracellular] → tricosanoic acid [cytosol]

17865. (No9) (HMR_0326No9)
   4.62963e-05 prot_Q01469 [peroxisome] + pmet_HMR_0326 [extracellular] → tricosanoic acid [cytosol]

17866. (No10) (HMR_0326No10)
   4.62963e-05 prot_Q6P1M0 [peroxisome] + pmet_HMR_0326 [extracellular] → tricosanoic acid [cytosol]

17867. (No11) (HMR_0326No11)
   4.62963e-05 prot_P51161 [peroxisome] + pmet_HMR_0326 [extracellular] → tricosanoic acid [cytosol]

17868. (No12) (HMR_0326No12)
   4.62963e-05 prot_P15090 [peroxisome] + pmet_HMR_0326 [extracellular] → tricosanoic acid [cytosol]

17869. (No13) (HMR_0326No13)
   4.62963e-05 prot_A6NFH5 [peroxisome] + pmet_HMR_0326 [extracellular] → tricosanoic acid [cytosol]

17870. (No14) (HMR_0326No14)
   4.62963e-05 prot_Q0Z7S8 [peroxisome] + pmet_HMR_0326 [extracellular] → tricosanoic acid [cytosol]

17871. (No1) (HMR_0330No1)
   4.62963e-05 prot_Q9Y2P4 [peroxisome] + pmet_HMR_0330 [extracellular] → lignocerate [cytosol]

17872. (No2) (HMR_0330No2)
   4.62963e-05 prot_P05413 [peroxisome] + pmet_HMR_0330 [extracellular] → lignocerate [cytosol]

17873. (No3) (HMR_0330No3)
   4.62963e-05 prot_Q6PCB7 [peroxisome] + pmet_HMR_0330 [extracellular] → lignocerate [cytosol]

17874. (No4) (HMR_0330No4)
   4.62963e-05 prot_P16671 [peroxisome] + pmet_HMR_0330 [extracellular] → lignocerate [cytosol]

17875. (No5) (HMR_0330No5)
   4.62963e-05 prot_Q5K4L6 [peroxisome] + pmet_HMR_0330 [extracellular] → lignocerate [cytosol]

17876. (No6) (HMR_0330No6)
   4.62963e-05 prot_P12104 [peroxisome] + pmet_HMR_0330 [extracellular] → lignocerate [cytosol]

17877. (No7) (HMR_0330No7)
   4.62963e-05 prot_P07148 [peroxisome] + pmet_HMR_0330 [extracellular] → lignocerate [cytosol]

17878. (No8) (HMR_0330No8)
   4.62963e-05 prot_O15540 [peroxisome] + pmet_HMR_0330 [extracellular] → lignocerate [cytosol]

17879. (No9) (HMR_0330No9)
   4.62963e-05 prot_Q01469 [peroxisome] + pmet_HMR_0330 [extracellular] → lignocerate [cytosol]

17880. (No10) (HMR_0330No10)
   4.62963e-05 prot_Q6P1M0 [peroxisome] + pmet_HMR_0330 [extracellular] → lignocerate [cytosol]

17881. (No11) (HMR_0330No11)
   4.62963e-05 prot_P51161 [peroxisome] + pmet_HMR_0330 [extracellular] → lignocerate [cytosol]

17882. (No12) (HMR_0330No12)
   4.62963e-05 prot_P15090 [peroxisome] + pmet_HMR_0330 [extracellular] → lignocerate [cytosol]

17883. (No13) (HMR_0330No13)
   4.62963e-05 prot_A6NFH5 [peroxisome] + pmet_HMR_0330 [extracellular] → lignocerate [cytosol]

17884. (No14) (HMR_0330No14)
   4.62963e-05 prot_Q0Z7S8 [peroxisome] + pmet_HMR_0330 [extracellular] → lignocerate [cytosol]

17885. (No1) (HMR_0336No1)
   4.62963e-05 prot_Q9Y2P4 [peroxisome] + pmet_HMR_0336 [extracellular] → nervonic acid [cytosol]

17886. (No2) (HMR_0336No2)
   4.62963e-05 prot_P05413 [peroxisome] + pmet_HMR_0336 [extracellular] → nervonic acid [cytosol]

17887. (No3) (HMR_0336No3)
   4.62963e-05 prot_Q6PCB7 [peroxisome] + pmet_HMR_0336 [extracellular] → nervonic acid [cytosol]

17888. (No4) (HMR_0336No4)
   4.62963e-05 prot_P16671 [peroxisome] + pmet_HMR_0336 [extracellular] → nervonic acid [cytosol]

17889. (No5) (HMR_0336No5)
   4.62963e-05 prot_Q5K4L6 [peroxisome] + pmet_HMR_0336 [extracellular] → nervonic acid [cytosol]

17890. (No6) (HMR_0336No6)
   4.62963e-05 prot_P12104 [peroxisome] + pmet_HMR_0336 [extracellular] → nervonic acid [cytosol]

17891. (No7) (HMR_0336No7)
   4.62963e-05 prot_P07148 [peroxisome] + pmet_HMR_0336 [extracellular] → nervonic acid [cytosol]

17892. (No8) (HMR_0336No8)
   4.62963e-05 prot_O15540 [peroxisome] + pmet_HMR_0336 [extracellular] → nervonic acid [cytosol]

17893. (No9) (HMR_0336No9)
   4.62963e-05 prot_Q01469 [peroxisome] + pmet_HMR_0336 [extracellular] → nervonic acid [cytosol]

17894. (No10) (HMR_0336No10)
   4.62963e-05 prot_Q6P1M0 [peroxisome] + pmet_HMR_0336 [extracellular] → nervonic acid [cytosol]

17895. (No11) (HMR_0336No11)
   4.62963e-05 prot_P51161 [peroxisome] + pmet_HMR_0336 [extracellular] → nervonic acid [cytosol]

17896. (No12) (HMR_0336No12)
   4.62963e-05 prot_P15090 [peroxisome] + pmet_HMR_0336 [extracellular] → nervonic acid [cytosol]

17897. (No13) (HMR_0336No13)
   4.62963e-05 prot_A6NFH5 [peroxisome] + pmet_HMR_0336 [extracellular] → nervonic acid [cytosol]

17898. (No14) (HMR_0336No14)
   4.62963e-05 prot_Q0Z7S8 [peroxisome] + pmet_HMR_0336 [extracellular] → nervonic acid [cytosol]

17899. (No1) (HMR_0340No1)
   4.62963e-05 prot_Q9Y2P4 [peroxisome] + pmet_HMR_0340 [extracellular] → cerotic acid [cytosol]

17900. (No2) (HMR_0340No2)
   4.62963e-05 prot_P05413 [peroxisome] + pmet_HMR_0340 [extracellular] → cerotic acid [cytosol]

17901. (No3) (HMR_0340No3)
   4.62963e-05 prot_Q6PCB7 [peroxisome] + pmet_HMR_0340 [extracellular] → cerotic acid [cytosol]

17902. (No4) (HMR_0340No4)
   4.62963e-05 prot_P16671 [peroxisome] + pmet_HMR_0340 [extracellular] → cerotic acid [cytosol]

17903. (No5) (HMR_0340No5)
   4.62963e-05 prot_Q5K4L6 [peroxisome] + pmet_HMR_0340 [extracellular] → cerotic acid [cytosol]

17904. (No6) (HMR_0340No6)
   4.62963e-05 prot_P12104 [peroxisome] + pmet_HMR_0340 [extracellular] → cerotic acid [cytosol]

17905. (No7) (HMR_0340No7)
   4.62963e-05 prot_P07148 [peroxisome] + pmet_HMR_0340 [extracellular] → cerotic acid [cytosol]

17906. (No8) (HMR_0340No8)
   4.62963e-05 prot_O15540 [peroxisome] + pmet_HMR_0340 [extracellular] → cerotic acid [cytosol]

17907. (No9) (HMR_0340No9)
   4.62963e-05 prot_Q01469 [peroxisome] + pmet_HMR_0340 [extracellular] → cerotic acid [cytosol]

17908. (No10) (HMR_0340No10)
   4.62963e-05 prot_Q6P1M0 [peroxisome] + pmet_HMR_0340 [extracellular] → cerotic acid [cytosol]

17909. (No11) (HMR_0340No11)
   4.62963e-05 prot_P51161 [peroxisome] + pmet_HMR_0340 [extracellular] → cerotic acid [cytosol]

17910. (No12) (HMR_0340No12)
   4.62963e-05 prot_P15090 [peroxisome] + pmet_HMR_0340 [extracellular] → cerotic acid [cytosol]

17911. (No13) (HMR_0340No13)
   4.62963e-05 prot_A6NFH5 [peroxisome] + pmet_HMR_0340 [extracellular] → cerotic acid [cytosol]

17912. (No14) (HMR_0340No14)
   4.62963e-05 prot_Q0Z7S8 [peroxisome] + pmet_HMR_0340 [extracellular] → cerotic acid [cytosol]

17913. (No1) (HMR_0344No1)
   4.62963e-05 prot_Q9Y2P4 [peroxisome] + pmet_HMR_0344 [extracellular] → ximenic acid [cytosol]

17914. (No2) (HMR_0344No2)
   4.62963e-05 prot_P05413 [peroxisome] + pmet_HMR_0344 [extracellular] → ximenic acid [cytosol]

17915. (No3) (HMR_0344No3)
   4.62963e-05 prot_Q6PCB7 [peroxisome] + pmet_HMR_0344 [extracellular] → ximenic acid [cytosol]

17916. (No4) (HMR_0344No4)
   4.62963e-05 prot_P16671 [peroxisome] + pmet_HMR_0344 [extracellular] → ximenic acid [cytosol]

17917. (No5) (HMR_0344No5)
   4.62963e-05 prot_Q5K4L6 [peroxisome] + pmet_HMR_0344 [extracellular] → ximenic acid [cytosol]

17918. (No6) (HMR_0344No6)
   4.62963e-05 prot_P12104 [peroxisome] + pmet_HMR_0344 [extracellular] → ximenic acid [cytosol]

17919. (No7) (HMR_0344No7)
   4.62963e-05 prot_P07148 [peroxisome] + pmet_HMR_0344 [extracellular] → ximenic acid [cytosol]

17920. (No8) (HMR_0344No8)
   4.62963e-05 prot_O15540 [peroxisome] + pmet_HMR_0344 [extracellular] → ximenic acid [cytosol]

17921. (No9) (HMR_0344No9)
   4.62963e-05 prot_Q01469 [peroxisome] + pmet_HMR_0344 [extracellular] → ximenic acid [cytosol]

17922. (No10) (HMR_0344No10)
   4.62963e-05 prot_Q6P1M0 [peroxisome] + pmet_HMR_0344 [extracellular] → ximenic acid [cytosol]

17923. (No11) (HMR_0344No11)
   4.62963e-05 prot_P51161 [peroxisome] + pmet_HMR_0344 [extracellular] → ximenic acid [cytosol]

17924. (No12) (HMR_0344No12)
   4.62963e-05 prot_P15090 [peroxisome] + pmet_HMR_0344 [extracellular] → ximenic acid [cytosol]

17925. (No13) (HMR_0344No13)
   4.62963e-05 prot_A6NFH5 [peroxisome] + pmet_HMR_0344 [extracellular] → ximenic acid [cytosol]

17926. (No14) (HMR_0344No14)
   4.62963e-05 prot_Q0Z7S8 [peroxisome] + pmet_HMR_0344 [extracellular] → ximenic acid [cytosol]

17927. (No1) (HMR_0348No1)
   4.62963e-05 prot_Q9Y2P4 [peroxisome] + pmet_HMR_0348 [extracellular] → linolenate [cytosol]

17928. (No2) (HMR_0348No2)
   4.62963e-05 prot_P05413 [peroxisome] + pmet_HMR_0348 [extracellular] → linolenate [cytosol]

17929. (No3) (HMR_0348No3)
   4.62963e-05 prot_Q6PCB7 [peroxisome] + pmet_HMR_0348 [extracellular] → linolenate [cytosol]

17930. (No4) (HMR_0348No4)
   4.62963e-05 prot_P16671 [peroxisome] + pmet_HMR_0348 [extracellular] → linolenate [cytosol]

17931. (No5) (HMR_0348No5)
   4.62963e-05 prot_Q5K4L6 [peroxisome] + pmet_HMR_0348 [extracellular] → linolenate [cytosol]

17932. (No6) (HMR_0348No6)
   4.62963e-05 prot_P12104 [peroxisome] + pmet_HMR_0348 [extracellular] → linolenate [cytosol]

17933. (No7) (HMR_0348No7)
   4.62963e-05 prot_P07148 [peroxisome] + pmet_HMR_0348 [extracellular] → linolenate [cytosol]

17934. (No8) (HMR_0348No8)
   4.62963e-05 prot_O15540 [peroxisome] + pmet_HMR_0348 [extracellular] → linolenate [cytosol]

17935. (No9) (HMR_0348No9)
   4.62963e-05 prot_Q01469 [peroxisome] + pmet_HMR_0348 [extracellular] → linolenate [cytosol]

17936. (No10) (HMR_0348No10)
   4.62963e-05 prot_Q6P1M0 [peroxisome] + pmet_HMR_0348 [extracellular] → linolenate [cytosol]

17937. (No11) (HMR_0348No11)
   4.62963e-05 prot_P51161 [peroxisome] + pmet_HMR_0348 [extracellular] → linolenate [cytosol]

17938. (No12) (HMR_0348No12)
   4.62963e-05 prot_P15090 [peroxisome] + pmet_HMR_0348 [extracellular] → linolenate [cytosol]

17939. (No13) (HMR_0348No13)
   4.62963e-05 prot_A6NFH5 [peroxisome] + pmet_HMR_0348 [extracellular] → linolenate [cytosol]

17940. (No14) (HMR_0348No14)
   4.62963e-05 prot_Q0Z7S8 [peroxisome] + pmet_HMR_0348 [extracellular] → linolenate [cytosol]

17941. (No1) (HMR_0352No1)
   4.62963e-05 prot_Q9Y2P4 [peroxisome] + pmet_HMR_0352 [extracellular] → stearidonic acid [cytosol]

17942. (No2) (HMR_0352No2)
   4.62963e-05 prot_P05413 [peroxisome] + pmet_HMR_0352 [extracellular] → stearidonic acid [cytosol]

17943. (No3) (HMR_0352No3)
   4.62963e-05 prot_Q6PCB7 [peroxisome] + pmet_HMR_0352 [extracellular] → stearidonic acid [cytosol]

17944. (No4) (HMR_0352No4)
   4.62963e-05 prot_P16671 [peroxisome] + pmet_HMR_0352 [extracellular] → stearidonic acid [cytosol]

17945. (No5) (HMR_0352No5)
   4.62963e-05 prot_Q5K4L6 [peroxisome] + pmet_HMR_0352 [extracellular] → stearidonic acid [cytosol]

17946. (No6) (HMR_0352No6)
   4.62963e-05 prot_P12104 [peroxisome] + pmet_HMR_0352 [extracellular] → stearidonic acid [cytosol]

17947. (No7) (HMR_0352No7)
   4.62963e-05 prot_P07148 [peroxisome] + pmet_HMR_0352 [extracellular] → stearidonic acid [cytosol]

17948. (No8) (HMR_0352No8)
   4.62963e-05 prot_O15540 [peroxisome] + pmet_HMR_0352 [extracellular] → stearidonic acid [cytosol]

17949. (No9) (HMR_0352No9)
   4.62963e-05 prot_Q01469 [peroxisome] + pmet_HMR_0352 [extracellular] → stearidonic acid [cytosol]

17950. (No10) (HMR_0352No10)
   4.62963e-05 prot_Q6P1M0 [peroxisome] + pmet_HMR_0352 [extracellular] → stearidonic acid [cytosol]

17951. (No11) (HMR_0352No11)
   4.62963e-05 prot_P51161 [peroxisome] + pmet_HMR_0352 [extracellular] → stearidonic acid [cytosol]

17952. (No12) (HMR_0352No12)
   4.62963e-05 prot_P15090 [peroxisome] + pmet_HMR_0352 [extracellular] → stearidonic acid [cytosol]

17953. (No13) (HMR_0352No13)
   4.62963e-05 prot_A6NFH5 [peroxisome] + pmet_HMR_0352 [extracellular] → stearidonic acid [cytosol]

17954. (No14) (HMR_0352No14)
   4.62963e-05 prot_Q0Z7S8 [peroxisome] + pmet_HMR_0352 [extracellular] → stearidonic acid [cytosol]

17955. (No1) (HMR_0356No1)
   4.62963e-05 prot_Q9Y2P4 [peroxisome] + pmet_HMR_0356 [extracellular] → omega-3-arachidonic acid [cytosol]

17956. (No2) (HMR_0356No2)
   4.62963e-05 prot_P05413 [peroxisome] + pmet_HMR_0356 [extracellular] → omega-3-arachidonic acid [cytosol]

17957. (No3) (HMR_0356No3)
   4.62963e-05 prot_Q6PCB7 [peroxisome] + pmet_HMR_0356 [extracellular] → omega-3-arachidonic acid [cytosol]

17958. (No4) (HMR_0356No4)
   4.62963e-05 prot_P16671 [peroxisome] + pmet_HMR_0356 [extracellular] → omega-3-arachidonic acid [cytosol]

17959. (No5) (HMR_0356No5)
   4.62963e-05 prot_Q5K4L6 [peroxisome] + pmet_HMR_0356 [extracellular] → omega-3-arachidonic acid [cytosol]

17960. (No6) (HMR_0356No6)
   4.62963e-05 prot_P12104 [peroxisome] + pmet_HMR_0356 [extracellular] → omega-3-arachidonic acid [cytosol]

17961. (No7) (HMR_0356No7)
   4.62963e-05 prot_P07148 [peroxisome] + pmet_HMR_0356 [extracellular] → omega-3-arachidonic acid [cytosol]

17962. (No8) (HMR_0356No8)
   4.62963e-05 prot_O15540 [peroxisome] + pmet_HMR_0356 [extracellular] → omega-3-arachidonic acid [cytosol]

17963. (No9) (HMR_0356No9)
   4.62963e-05 prot_Q01469 [peroxisome] + pmet_HMR_0356 [extracellular] → omega-3-arachidonic acid [cytosol]

17964. (No10) (HMR_0356No10)
   4.62963e-05 prot_Q6P1M0 [peroxisome] + pmet_HMR_0356 [extracellular] → omega-3-arachidonic acid [cytosol]

17965. (No11) (HMR_0356No11)
   4.62963e-05 prot_P51161 [peroxisome] + pmet_HMR_0356 [extracellular] → omega-3-arachidonic acid [cytosol]